# Glycerophospholipid metabolism - Acinetobacter sp. WCHAc010052
KEGG pathway acwc00564
Organism: Acinetobacter sp. WCHAc010052 (Prokaryotes > Bacteria > other Gammaproteobacteria > Acinetobacter)
Projected from a reference pathway through KEGG orthologs, so not all of it need apply to this organism.
Only part of this genome's gene assignments is listed here.
Class: Metabolism > Lipid metabolism

[Reactions]
  sn-Glycerol 3-phosphate => 1-Acyl-sn-glycerol 3-phosphate. sn-Glycerol 3-phosphate + Acyl-CoA <=> 1-Acyl-sn-glycerol 3-phosphate + CoA (R00851, EC 2.3.1.15). Catalysed by glycerol-3-phosphate O-acyltransferase: plsB (CDG61_02450).
  CDP-diacylglycerol => Phosphatidylglycerophosphate. CDP-diacylglycerol + sn-Glycerol 3-phosphate <=> CMP + Phosphatidylglycerophosphate (R01801, EC 2.7.8.5). Catalysed by CDP-diacylglycerol---glycerol-3-phosphate 3-phosphatidyltransferase: pgsA (CDG61_15835).
